EMBL GEMs Rhizobium rhizosphaerae MH17: Phosphate and sulfur
Organism: Rhizobium rhizosphaerae MH17
7 reactions and 1 gene.
The model file names no subsystems; reactions are grouped by the subsystem or pathway that their identifiers have in BiGG, VMH, KEGG or MetaCyc, so a group may be only a fragment of its pathway.

1. FMN dependent monooxygenase  ethanesulfonate (FDMO1)
   O2 + Ethanesulfonate + Flavin mononucleotide reduced => Acetaldehyde + FMN + H+ + H2O + Sulfite  (cytosol)
   Genes: WP_075635221.1

2. FmnRD dependent monooxygenase  methanesulfonate (FDMO_1)
   Methanesulfonate + O2 + Flavin mononucleotide reduced => Formaldehyde + FMN + H+ + H2O + Sulfite  (cytosol)
   Genes: WP_075635221.1

3. FMN dependent monooxygenase  butanesulfonate (FDMO2_1)
   O2 + Butanesulfonate + Flavin mononucleotide reduced => Butanal + FMN + H+ + H2O + Sulfite  (cytosol)
   Genes: WP_075635221.1

4. FMN dependent monooxygenase  hexanesulfonate (FDMO3_1)
   O2 + Flavin mononucleotide reduced + Hexanesulfonate => FMN + H+ + H2O + Sulfite + Hexanal  (cytosol)
   Genes: WP_075635221.1

5. FMN dependent monooxygenase  taurine (FDMO4_1)
   O2 + Taurine + Flavin mononucleotide reduced => FMN + H+ + H2O + Sulfite + Aminoacetaldehyde  (cytosol)
   Genes: WP_075635221.1

6. FMN dependent monooxygenase  sulfoacetate (FDMO5_1)
   O2 + Flavin mononucleotide reduced + Sulfoacetate => FMN + Glyoxylate + H+ + H2O + Sulfite  (cytosol)
   Genes: WP_075635221.1

7. FMN dependent monooxygenase  isethionate (FDMO6_1)
   O2 + Flavin mononucleotide reduced + Isethionate => FMN + Glycolaldehyde + H+ + H2O + Sulfite  (cytosol)
   Genes: WP_075635221.1